Transport, extracellular in Yarrowia lipolytica CLIB122
Subsystem of blankName (JBiaggi/GECKO), a genome-scale metabolic model of Yarrowia lipolytica CLIB122. It holds 143 reactions and 148 genes.

1. (R)-mevalonate transport
   (R)-mevalonate [extracellular] ⇌ (R)-mevalonate [cytoplasm]

2. (R,R)-butanediol transport
   (R,R)-2,3-butanediol [cytoplasm] ⇌ (R,R)-2,3-butanediol [extracellular]

3. 5-formyltetrahydrofolic acid transport
   5-formyltetrahydrofolic acid [extracellular] ⇌ 5-formyltetrahydrofolic acid [cytoplasm]

4. acetate transport
   acetate [cytoplasm] ⇌ acetate [extracellular]
   Genes: YALI0C23298g or YALI0E12837g or YALI0E27291g or YALI0F13145g or YALI0F16225g

5. allantoate uniport
   allantoate [extracellular] → allantoate [cytoplasm]
   Genes: YALI0C13574g or YALI0C16907g or YALI0D05819g or YALI0D13970g or YALI0F16423g

6. allantoin uniport
   allantoin [extracellular] → allantoin [cytoplasm]
   Genes: YALI0D05621g

7. ammonia transport
   ammonium [extracellular] ⇌ ammonium [cytoplasm]
   Genes: YALI0E27203g or YALI0F12925g or YALI0C23617g or YALI0A19228g or YALI0F16896g or YALI0A02244g or YALI0B13794g

8. episterol transport
   episterol [extracellular] ⇌ episterol [cytoplasm]
   Genes: YALI0E14729g or YALI0F17996g or YALI0D25828g or YALI0B02544g or YALI0C20265g or YALI0B12980g

9. ergosterol transport
   ergosterol [extracellular] ⇌ ergosterol [cytoplasm]
   Genes: YALI0E14729g or YALI0F17996g or YALI0D25828g or YALI0B02544g or YALI0C20265g or YALI0B12980g

10. ethanolamine transport
   ethanolamine [extracellular] ⇌ ethanolamine [cytoplasm]

11. fecosterol transport
   fecosterol [extracellular] ⇌ fecosterol [cytoplasm]
   Genes: YALI0B02544g or YALI0F17996g or YALI0B12980g or YALI0C20265g or YALI0E14729g

12. folic acid transport
   folate [extracellular] ⇌ folate [cytoplasm]

13. glucose transport
   D-glucose [extracellular] → D-glucose [cytoplasm]
   Genes: YALI0D01111g or YALI0D18876g or YALI0D00132g or YALI0B01342g or YALI0E23287g or YALI0B00396g or YALI0A01958g or YALI0A08998g or YALI0F23903g or YALI0C16522g or YALI0C06424g or YALI0D00363g or YALI0F06776g or YALI0F19184g or YALI0E20427g or YALI0A14212g or YALI0F25553g or YALI0C04730g or YALI0F18084g or YALI0B06391g or YALI0B21230g or YALI0C08943g or YALI0B17138g

14. glutathione transport
   glutathione [extracellular] → glutathione [cytoplasm]
   Genes: YALI0C22616g

15. glycero-3-phospho-1-inositol transport
   1-(sn-glycero-3-phospho)-1D-myo-inositol [extracellular] ⇌ 1-(sn-glycero-3-phospho)-1D-myo-inositol [cytoplasm]
   Genes: YALI0D08382g

16. glycero-3-phosphocholine transport
   sn-glycero-3-phosphocholine [extracellular] ⇌ sn-glycero-3-phosphocholine [cytoplasm]
   Genes: YALI0D08382g

17. isoamyl acetate transport
   isoamyl acetate [cytoplasm] → isoamyl acetate [extracellular]

18. L-carnitine transport
   (R)-carnitine [extracellular] ⇌ (R)-carnitine [cytoplasm]
   Genes: YALI0C07678g

19. lanosterol transport
   lanosterol [extracellular] ⇌ lanosterol [cytoplasm]
   Genes: YALI0E14729g or YALI0F17996g or YALI0D25828g or YALI0B02544g or YALI0C20265g or YALI0B12980g

20. nicotinate transport
   nicotinate [extracellular] ⇌ nicotinate [cytoplasm]
   Genes: YALI0F21109g or YALI0E27247g or YALI0F19536g or YALI0C08569g or YALI0D10043g or YALI0F28193g or YALI0E20273g or YALI0D12100g or YALI0C02783g or YALI0E20471g or YALI0F05984g or YALI0F28369g

21. sulfate uniport
   sulphate [extracellular] → sulphate [cytoplasm]
   Genes: YALI0B17930g or YALI0B17930g

22. sulfite transport
   sulphite [cytoplasm] → sulphite [extracellular]
   Genes: YALI0E24167g

23. taurine transport
   taurine [cytoplasm] ⇌ taurine [extracellular]

24. water diffusion
   H2O [extracellular] ⇌ H2O [cytoplasm]
   Genes: YALI0F01210g

25. 2-isopropylmalate transport
   2-isopropylmalate [cytoplasm] ⇌ 2-isopropylmalate [extracellular]

26. 4-aminobenzoate transport
   4-aminobenzoate [cytoplasm] ⇌ 4-aminobenzoate [extracellular]

27. 7,8-diaminononanoate transport
   7,8-diaminononanoate [extracellular] ⇌ 7,8-diaminononanoate [cytoplasm]

28. acetaldehyde transport
   acetaldehyde [extracellular] ⇌ acetaldehyde [cytoplasm]

29. citrate transport
   citrate [extracellular] ⇌ citrate [cytoplasm]

30. CO2 transport
   carbon dioxide [cytoplasm] ⇌ carbon dioxide [extracellular]

31. D-arabinose transport
   D-arabinose [extracellular] ⇌ D-arabinose [cytoplasm]

32. D-glucosamine 6-phosphate uniport
   alpha-D-glucosamine 6-phosphate [extracellular] ⇌ alpha-D-glucosamine 6-phosphate [cytoplasm]

33. D-sorbitol transport
   D-glucitol [extracellular] ⇌ D-glucitol [cytoplasm]

34. D-xylose transport
   D-xylose [extracellular] ⇌ D-xylose [cytoplasm]

35. deoxyadenosine transport
   2'-deoxyadenosine [extracellular] → 2'-deoxyadenosine [cytoplasm]

36. deoxycytidine transport
   deoxycytidine [extracellular] → deoxycytidine [cytoplasm]

37. deoxyguanosine transport
   2'-deoxyguanosine [extracellular] → 2'-deoxyguanosine [cytoplasm]

38. deoxyinosine transport
   2'-deoxyinosine [extracellular] → 2'-deoxyinosine [cytoplasm]

39. deoxyuridine transport
   2'-deoxyuridine [extracellular] → 2'-deoxyuridine [cytoplasm]

40. dTTP uniport
   dTTP [extracellular] ⇌ dTTP [cytoplasm]

41. ethanol transport
   ethanol [cytoplasm] ⇌ ethanol [extracellular]

42. myristate (n-C14:0) transport
   myristate [extracellular] ⇌ myristate [cytoplasm]

43. formate transport
   formate [extracellular] ⇌ formate [cytoplasm]

44. formate transport
   fumarate [extracellular] ⇌ fumarate [cytoplasm]

45. glycoaldehyde transport
   glycolaldehyde [extracellular] ⇌ glycolaldehyde [cytoplasm]

46. glyoxylate transport
   glyoxylate [cytoplasm] ⇌ glyoxylate [extracellular]

47. guanosine transport
   guanosine [extracellular] → guanosine [cytoplasm]

48. hexadecanoate (n-C16:0) transport
   palmitate [extracellular] ⇌ palmitate [cytoplasm]

49. hexadecenoate (n-C16:1) transport
   palmitoleate [extracellular] ⇌ palmitoleate [cytoplasm]

50. hypoxanthine transport
   hypoxanthine [extracellular] ⇌ hypoxanthine [cytoplasm]

51. inosine transport
   inosine [extracellular] → inosine [cytoplasm]

52. isoamyl alcohol transport
   isoamylol [cytoplasm] ⇌ isoamylol [extracellular]

53. L-arabinitol transport
   L-arabinitol [extracellular] ⇌ L-arabinitol [cytoplasm]

54. L-arabinoase transport
   L-arabinose [extracellular] ⇌ L-arabinose [cytoplasm]

55. L-homoserine transport
   L-homoserine [extracellular] ⇌ L-homoserine [cytoplasm]

56. L-malate transport
   (S)-malate [extracellular] ⇌ (S)-malate [cytoplasm]

57. alpha-ketoglutarate/malate transporter
   2-oxoglutarate [cytoplasm] + (S)-malate [extracellular] ⇌ (S)-malate [cytoplasm] + 2-oxoglutarate [extracellular]

58. 2-oxoglutarate transport
   2-oxoglutarate [extracellular] ⇌ 2-oxoglutarate [cytoplasm]

59. L-sorbitol transport
   L-glucitol [extracellular] ⇌ L-glucitol [cytoplasm]

60. L-sorbose transport
   L-sorbose [extracellular] ⇌ L-sorbose [cytoplasm]

61. NMN transport
   NMN [extracellular] → NMN [cytoplasm]

62. O2 transport
   oxygen [extracellular] ⇌ oxygen [cytoplasm]

63. octadecanoate (n-C18:0) transport
   stearate [extracellular] ⇌ stearate [cytoplasm]

64. oxaloacetate transport
   oxaloacetate [cytoplasm] ⇌ oxaloacetate [extracellular]

65. oxidized glutathione uniport
   glutathione disulfide [extracellular] → glutathione disulfide [cytoplasm]

66. PAP uniport
   adenosine 3',5'-bismonophosphate [extracellular] ⇌ adenosine 3',5'-bismonophosphate [cytoplasm]

67. riboflavin transport
   riboflavin [extracellular] → riboflavin [cytoplasm]

68. ribose transporter
   D-ribose [extracellular] → D-ribose [cytoplasm]

69. succinate transport
   succinate [extracellular] ⇌ succinate [cytoplasm]

70. thymidine transport
   thymidine [extracellular] → thymidine [cytoplasm]

71. xanthine transport
   9H-xanthine [extracellular] ⇌ 9H-xanthine [cytoplasm]

72. xanthosine transport
   xanthosine [extracellular] → xanthosine [cytoplasm]

73. xylitol transport
   xylitol [extracellular] ⇌ xylitol [cytoplasm]

74. 14-demethyllanosterol transport
   14-demethyllanosterol [extracellular] ⇌ 14-demethyllanosterol [cytoplasm]

75. ergosta-5,7,22,24(28)-tetraen-3beta-ol transport
   ergosta-5,7,22,24(28)-tetraen-3beta-ol [extracellular] ⇌ ergosta-5,7,22,24(28)-tetraen-3beta-ol [cytoplasm]

76. octanoate (n-C8:0) transport
   octanoate [extracellular] ⇌ octanoate [cytoplasm]

77. decanoate (n-C10:0) transport
   decanoate [extracellular] ⇌ decanoate [cytoplasm]

78. laurate (n-C12:0) transport
   laurate [extracellular] ⇌ laurate [cytoplasm]

79. butyrate (n-C4:0) transport
   butyrate [extracellular] ⇌ butyrate [cytoplasm]

80. hexanoate (n-C6:0) transport
   hexanoate [extracellular] ⇌ hexanoate [cytoplasm]

81. octadecenoate (n-C18:1) transport
   oleate [extracellular] ⇌ oleate [cytoplasm]

82. decane transport e--c
   decane [extracellular] ⇌ decane [cytoplasm]

83. hexadecane transport e--c
   hexadecane [extracellular] ⇌ hexadecane [cytoplasm]
   Genes: YALI0B02544g or YALI0C20265g

84. isocitrate transport
   isocitrate [extracellular] ⇌ isocitrate [cytoplasm]
   Genes: YALI0D04246g and YALI0A06655g

85. octadecenoate (n-C18:1) transport
   linoleate [extracellular] ⇌ linoleate [cytoplasm]

86. dodecane transport e--c
   dodecane [extracellular] ⇌ dodecane [cytoplasm]

87. erythritol transport extracellular
   erythritol [cytoplasm] ⇌ erythritol [extracellular]

88. mannitol transport extracellular
   D-mannitol [cytoplasm] ⇌ D-mannitol [extracellular]

89. 4-aminobutyrate transport
   H+_p+1 [extracellular] + gamma-aminobutyrate [extracellular] → H+_p+1 [cytoplasm] + gamma-aminobutyrate [cytoplasm]
   Genes: YALI0B09537g or YALI0D15422g or YALI0A03135g or YALI0A07579g or YALI0A19558g or YALI0D00495g or YALI0D17688g or YALI0E07205g or YALI0F01078g

90. 8-Amino-7-oxononanoate transport
   H+_p+1 [extracellular] + 8-amino-7-oxononanoate [extracellular] ⇌ H+_p+1 [cytoplasm] + 8-amino-7-oxononanoate [cytoplasm]
   Genes: YALI0F01078g or YALI0A19558g or YALI0E07205g or YALI0D17688g or YALI0A03135g or YALI0D00495g or YALI0E18139g or YALI0A07579g

91. D-lactate transport
   H+_p+1 [extracellular] + (R)-lactate [extracellular] ⇌ (R)-lactate [cytoplasm] + H+_p+1 [cytoplasm]
   Genes: YALI0C15488g or YALI0C21406g or YALI0D20108g or YALI0D24607g

92. glycine transport
   H+_p+1 [extracellular] + L-glycine [extracellular] ⇌ H+_p+1 [cytoplasm] + L-glycine [cytoplasm]
   Genes: YALI0B16522g or YALI0B19492g or YALI0B19800g or YALI0C09889g or YALI0C17237g or YALI0E10219g or YALI0F19866g or YALI0C00451g or YALI0D15422g or YALI0B09537g

93. guanine transport
   H+_p+1 [extracellular] + guanine [extracellular] ⇌ H+_p+1 [cytoplasm] + guanine [cytoplasm]
   Genes: YALI0D07392g or YALI0F30569g

94. L-alanine transport
   H+_p+1 [extracellular] + L-alanine [extracellular] ⇌ H+_p+1 [cytoplasm] + L-alanine [cytoplasm]
   Genes: YALI0B16522g or YALI0B19492g or YALI0B19800g or YALI0C09889g or YALI0C17237g or YALI0E10219g or YALI0F19866g or YALI0B09537g or YALI0D15422g or YALI0C00451g

95. L-arganine transport
   H+_p+1 [extracellular] + L-arginine [extracellular] ⇌ H+_p+1 [cytoplasm] + L-arginine [cytoplasm]
   Genes: YALI0B16522g or YALI0B19492g or YALI0B19800g or YALI0C09889g or YALI0C17237g or YALI0E10219g or YALI0F19866g or YALI0B19338g or YALI0C00451g

96. L-asparagine transport
   H+_p+1 [extracellular] + L-asparagine [extracellular] ⇌ H+_p+1 [cytoplasm] + L-asparagine [cytoplasm]
   Genes: YALI0B16522g or YALI0B19492g or YALI0B19800g or YALI0C09889g or YALI0C17237g or YALI0E10219g or YALI0F19866g or YALI0C00451g or YALI0D15422g or YALI0E20713g

97. L-aspartate transport
   H+_p+1 [extracellular] + L-aspartate [extracellular] ⇌ H+_p+1 [cytoplasm] + L-aspartate [cytoplasm]
   Genes: YALI0B16522g or YALI0B19492g or YALI0B19800g or YALI0C09889g or YALI0C17237g or YALI0E10219g or YALI0F19866g

98. L-cystine transport
   H+_p+1 [extracellular] + L-cysteine [extracellular] ⇌ H+_p+1 [cytoplasm] + L-cysteine [cytoplasm]
   Genes: YALI0B16522g or YALI0B19492g or YALI0B19800g or YALI0C09889g or YALI0C17237g or YALI0E10219g or YALI0F19866g or YALI0E20713g or YALI0C00451g or YALI0D15422g

99. L-glutamate transport
   H+_p+1 [extracellular] + L-glutamate [extracellular] ⇌ H+_p+1 [cytoplasm] + L-glutamate [cytoplasm]
   Genes: YALI0B16522g or YALI0B19492g or YALI0B19800g or YALI0C09889g or YALI0C17237g or YALI0E10219g or YALI0F19866g or YALI0C00451g or YALI0D15422g

100. L-glutamine transport
   H+_p+1 [extracellular] + L-glutamine [extracellular] ⇌ H+_p+1 [cytoplasm] + L-glutamine [cytoplasm]
   Genes: YALI0B16522g or YALI0B19492g or YALI0B19800g or YALI0C09889g or YALI0C17237g or YALI0E10219g or YALI0F19866g

101. L-histidine transport
   H+_p+1 [extracellular] + L-histidine [extracellular] ⇌ H+_p+1 [cytoplasm] + L-histidine [cytoplasm]
   Genes: YALI0B16522g or YALI0B19492g or YALI0B19800g or YALI0C09889g or YALI0C17237g or YALI0E10219g or YALI0F19866g

102. L-isoleucine transport
   H+_p+1 [extracellular] + L-isoleucine [extracellular] ⇌ H+_p+1 [cytoplasm] + L-isoleucine [cytoplasm]
   Genes: YALI0B16522g or YALI0B19800g or YALI0B19492g or YALI0C09889g or YALI0C17237g or YALI0E10219g or YALI0F19866g

103. L-leucine transport
   H+_p+1 [extracellular] + L-leucine [extracellular] ⇌ H+_p+1 [cytoplasm] + L-leucine [cytoplasm]
   Genes: YALI0B16522g or YALI0B19492g or YALI0B19800g or YALI0C09889g or YALI0C17237g or YALI0E10219g or YALI0F19866g

104. L-lysine transport
   H+_p+1 [extracellular] + L-lysine [extracellular] ⇌ H+_p+1 [cytoplasm] + L-lysine [cytoplasm]
   Genes: YALI0B09537g or YALI0B19338g or YALI0B16522g or YALI0B19492g or YALI0B19800g or YALI0C09889g or YALI0C17237g or YALI0E10219g or YALI0F19866g

105. L-methionine transport
   H+_p+1 [extracellular] + L-methionine [extracellular] ⇌ H+_p+1 [cytoplasm] + L-methionine [cytoplasm]
   Genes: YALI0F25795g or YALI0C00451g or YALI0E10219g or YALI0D16137g or YALI0F07018g or YALI0B16522g or YALI0C07678g or YALI0B09537g or YALI0D09295g or YALI0F01254g or YALI0C17237g or YALI0F19866g or YALI0E20713g or YALI0C09889g or YALI0B19338g or YALI0B20064g or YALI0B19492g or YALI0B19800g or YALI0D15422g

106. L-phenylalanine transport
   H+_p+1 [extracellular] + L-phenylalanine [extracellular] ⇌ H+_p+1 [cytoplasm] + L-phenylalanine [cytoplasm]
   Genes: YALI0B16522g or YALI0B19800g or YALI0B19492g or YALI0C09889g or YALI0C17237g or YALI0E10219g or YALI0F19866g

107. L-proline transport
   H+_p+1 [extracellular] + L-proline [extracellular] ⇌ H+_p+1 [cytoplasm] + L-proline [cytoplasm]
   Genes: YALI0B16522g or YALI0B19492g or YALI0B19800g or YALI0C09889g or YALI0C17237g or YALI0E10219g or YALI0F19866g or YALI0B09537g or YALI0D15422g

108. L-serine transport
   H+_p+1 [extracellular] + L-serine [extracellular] ⇌ H+_p+1 [cytoplasm] + L-serine [cytoplasm]
   Genes: YALI0B16522g or YALI0B19492g or YALI0B19800g or YALI0C09889g or YALI0C17237g or YALI0E10219g or YALI0F19866g or YALI0E20713g or YALI0C00451g or YALI0D15422g

109. L-threonine transport
   H+_p+1 [extracellular] + L-threonine [extracellular] ⇌ H+_p+1 [cytoplasm] + L-threonine [cytoplasm]
   Genes: YALI0B16522g or YALI0B19800g or YALI0B19492g or YALI0C09889g or YALI0C17237g or YALI0E10219g or YALI0F19866g

110. L-tryptophan transport
   H+_p+1 [extracellular] + L-tryptophan [extracellular] ⇌ H+_p+1 [cytoplasm] + L-tryptophan [cytoplasm]
   Genes: YALI0B16522g or YALI0B19492g or YALI0B19800g or YALI0C09889g or YALI0C17237g or YALI0E10219g or YALI0F19866g

111. L-tyrosine transport
   H+_p+1 [extracellular] + L-tyrosine [extracellular] ⇌ H+_p+1 [cytoplasm] + L-tyrosine [cytoplasm]
   Genes: YALI0B16522g or YALI0B19492g or YALI0B19800g or YALI0C09889g or YALI0C17237g or YALI0E10219g or YALI0F19866g

112. L-valine transport
   H+_p+1 [extracellular] + L-valine [extracellular] ⇌ H+_p+1 [cytoplasm] + L-valine [cytoplasm]
   Genes: YALI0B16522g or YALI0B19800g or YALI0B19492g or YALI0C09889g or YALI0C17237g or YALI0E10219g or YALI0F19866g

113. orntithine transport
   H+_p+1 [extracellular] + ornithine [extracellular] ⇌ H+_p+1 [cytoplasm] + ornithine [cytoplasm]
   Genes: YALI0B16522g or YALI0B19492g or YALI0B19800g or YALI0C09889g or YALI0C17237g or YALI0E10219g or YALI0F19866g or YALI0B19338g or YALI0C00451g

114. pantothenate transport
   H+_p+1 [extracellular] + (R)-pantothenate [extracellular] ⇌ H+_p+1 [cytoplasm] + (R)-pantothenate [cytoplasm]
   Genes: YALI0F06842g

115. phosphate transport
   phosphate [extracellular] + H+_p+1 [extracellular] ⇌ H+_p+1 [cytoplasm] + phosphate [cytoplasm]
   Genes: YALI0E23859g or YALI0E31064g or YALI0D08382g or YALI0A15125g or YALI0A21307g

116. potassium transport
   H+_p+1 [extracellular] + potassium_K.H [extracellular] ⇌ H+_p+1 [cytoplasm] + potassium_K.H [cytoplasm]
   Genes: YALI0B17864g

117. putrescine transport
   H+_p+1 [cytoplasm] + putrescine [extracellular] ⇌ H+_p+1 [extracellular] + putrescine [cytoplasm]
   Genes: YALI0A07447g or YALI0F03751g or YALI0C04477g or YALI0F07062g or YALI0E10483g or YALI0B17776g or YALI0D20834g or YALI0D17974g or YALI0F13981g or YALI0F29711g or YALI0A11605g or YALI0E27159g or YALI0C07722g or YALI0D24651g or YALI0A00528g or YALI0C10670g or YALI0F03795g or YALI0B08448g or YALI0D22000g or YALI0C00847g or YALI0B21142g or YALI0A17534g or YALI0D20064g or YALI0C17105g or YALI0E21241g or YALI0A18920g or YALI0A15576g or YALI0F13739g or YALI0F25597g or YALI0F08063g or YALI0F02959g or YALI0C04499g

118. 5-aminolevulinate transport
   H+_p+1 [extracellular] + 5-aminolevulinate [extracellular] → H+_p+1 [cytoplasm] + 5-aminolevulinate [cytoplasm]
   Genes: YALI0A03135g or YALI0A07579g or YALI0A19558g or YALI0D00495g or YALI0D17688g or YALI0E07205g or YALI0F01078g

119. pyruvate transport
   H+_p+1 [extracellular] + pyruvate [extracellular] ⇌ pyruvate [cytoplasm] + H+_p+1 [cytoplasm]
   Genes: YALI0C15488g or YALI0C21406g or YALI0D20108g or YALI0D24607g

120. sodium proton antiporter
   H+_p+1 [extracellular] + sodium_Na.H [cytoplasm] ⇌ H+_p+1 [cytoplasm] + sodium_Na.H [extracellular]
   Genes: YALI0C00759g or YALI0E02156g

121. spermidine transport
   H+_p+1 [cytoplasm] + spermidine [extracellular] ⇌ H+_p+1 [extracellular] + spermidine [cytoplasm]
   Genes: YALI0A07447g or YALI0F03751g or YALI0C15807g or YALI0B04202g or YALI0E10219g or YALI0C00451g or YALI0C07678g or YALI0B09537g or YALI0D09295g or YALI0F01254g or YALI0E20713g or YALI0B19338g or YALI0B20064g or YALI0D15422g or YALI0B16522g or YALI0B19492g or YALI0F19866g or YALI0C09889g or YALI0B19800g or YALI0C17237g or YALI0C04477g or YALI0F07062g or YALI0E10483g or YALI0B17776g or YALI0D20834g or YALI0D17974g or YALI0F13981g or YALI0F29711g or YALI0A11605g or YALI0E27159g or YALI0C07722g or YALI0D24651g or YALI0A00528g or YALI0C10670g or YALI0F03795g or YALI0B08448g or YALI0D22000g or YALI0C00847g or YALI0B21142g or YALI0A17534g or YALI0D20064g or YALI0C17105g or YALI0E21241g or YALI0A18920g or YALI0A15576g or YALI0F13739g or YALI0F25597g or YALI0F08063g or YALI0F02959g or YALI0C04499g

122. adenine transport
   H+_p+1 [extracellular] + adenine [extracellular] → H+_p+1 [cytoplasm] + adenine [cytoplasm]
   Genes: YALI0D07392g or YALI0F30569g

123. spermine transport
   H+_p+1 [cytoplasm] + spermine [extracellular] ⇌ H+_p+1 [extracellular] + spermine [cytoplasm]
   Genes: YALI0A07447g or YALI0F03751g or YALI0C04477g or YALI0F07062g or YALI0E10483g or YALI0B17776g or YALI0D20834g or YALI0D17974g or YALI0F13981g or YALI0F29711g or YALI0A11605g or YALI0E27159g or YALI0C07722g or YALI0D24651g or YALI0A00528g or YALI0C10670g or YALI0F03795g or YALI0B08448g or YALI0D22000g or YALI0C00847g or YALI0B21142g or YALI0A17534g or YALI0D20064g or YALI0C17105g or YALI0E21241g or YALI0A18920g or YALI0A15576g or YALI0F13739g or YALI0F25597g or YALI0F08063g or YALI0F02959g or YALI0C04499g

124. adenosine transport
   H+_p+1 [extracellular] + adenosine [extracellular] → H+_p+1 [cytoplasm] + adenosine [cytoplasm]
   Genes: YALI0C23342g

125. urea transport
   2 H+_p+1 [extracellular] + urea [extracellular] ⇌ 2 H+_p+1 [cytoplasm] + urea [cytoplasm]
   Genes: YALI0B04202g or YALI0C15807g

126. H+ diffusion
   H+_p+1 [extracellular] ⇌ H+_p+1 [cytoplasm]

127. trehalose transporter
   H+_p+1 [cytoplasm] + trehalose [cytoplasm] ⇌ H+_p+1 [extracellular] + trehalose [extracellular]

128. biotin uptake
   H+_p+1 [extracellular] + biotin [extracellular] → H+_p+1 [cytoplasm] + biotin [cytoplasm]
   Genes: YALI0C00627g or YALI0C17281g or YALI0C17303g

129. choline transport
   H+_p+1 [extracellular] + choline [extracellular] → H+_p+1 [cytoplasm] + choline [cytoplasm]
   Genes: YALI0A18183g

130. cytidine transport
   H+_p+1 [extracellular] + cytidine [extracellular] → H+_p+1 [cytoplasm] + cytidine [cytoplasm]
   Genes: YALI0C23342g

131. cytosine transport
   H+_p+1 [extracellular] + cytosine [extracellular] → H+_p+1 [cytoplasm] + cytosine [cytoplasm]
   Genes: YALI0D07392g or YALI0F30569g

132. D-fructose transport
   H+_p+1 [extracellular] + D-fructose [extracellular] → H+_p+1 [cytoplasm] + D-fructose [cytoplasm]
   Genes: YALI0F19184g

133. D-galactose transport
   H+_p+1 [extracellular] + D-galactose [extracellular] → H+_p+1 [cytoplasm] + D-galactose [cytoplasm]
   Genes: YALI0D00132g or YALI0D01111g or YALI0D18876g or YALI0B01342g or YALI0E23287g or YALI0B00396g or YALI0A01958g or YALI0A08998g or YALI0F23903g or YALI0C16522g or YALI0C06424g or YALI0D00363g or YALI0F06776g or YALI0F19184g or YALI0E20427g or YALI0A14212g or YALI0F25553g or YALI0C04730g or YALI0F18084g or YALI0B06391g or YALI0B21230g or YALI0C08943g or YALI0B17138g

134. D-mannose transport
   H+_p+1 [extracellular] + D-mannose [extracellular] → H+_p+1 [cytoplasm] + D-mannose [cytoplasm]
   Genes: YALI0F19184g

135. glycerol transport
   H+_p+1 [extracellular] + glycerol [extracellular] → H+_p+1 [cytoplasm] + glycerol [cytoplasm]
   Genes: YALI0A08998g or YALI0D01111g or YALI0C04730g or YALI0F25553g or YALI0B17138g or YALI0C16522g

136. glycerol transport via channel
   glycerol [cytoplasm] → glycerol [extracellular]
   Genes: YALI0F00462g

137. inositol transport
   H+_p+1 [extracellular] + myo-inositol [extracellular] → H+_p+1 [cytoplasm] + myo-inositol [cytoplasm]
   Genes: YALI0F23903g

138. L-lactate transport
   H+_p+1 [extracellular] + (S)-lactate [extracellular] → (S)-lactate [cytoplasm] + H+_p+1 [cytoplasm]
   Genes: YALI0C15488g or YALI0C21406g or YALI0D20108g or YALI0D24607g

139. S-adenosyl-L-methionine transport
   H+_p+1 [extracellular] + S-adenosyl-L-methionine [extracellular] → H+_p+1 [cytoplasm] + S-adenosyl-L-methionine [cytoplasm]
   Genes: YALI0B16522g or YALI0B19492g or YALI0B19800g or YALI0C09889g or YALI0C17237g or YALI0E10219g or YALI0F19866g

140. S-methylmethionine permease
   H+_p+1 [extracellular] + S-methyl-L-methionine [extracellular] → H+_p+1 [cytoplasm] + S-methyl-L-methionine [cytoplasm]
   Genes: YALI0B16522g or YALI0B19800g or YALI0C09889g

141. thiamine transport
   H+_p+1 [extracellular] + thiamine [extracellular] → H+_p+1 [cytoplasm] + thiamine [cytoplasm]
   Genes: YALI0D19756g

142. uracil transport
   H+_p+1 [extracellular] + uracil [extracellular] → H+_p+1 [cytoplasm] + uracil [cytoplasm]
   Genes: YALI0D05621g

143. uridine transport
   H+_p+1 [extracellular] + uridine [extracellular] → H+_p+1 [cytoplasm] + uridine [cytoplasm]
   Genes: YALI0D05621g

Genes: YALI0B09537g, YALI0D15422g, YALI0A03135g, YALI0A07579g, YALI0A19558g, YALI0D00495g, YALI0D17688g, YALI0E07205g, YALI0F01078g, YALI0E18139g, YALI0C23298g, YALI0E12837g, YALI0E27291g, YALI0F13145g, YALI0F16225g, YALI0D07392g, YALI0F30569g, YALI0C23342g, YALI0C13574g, YALI0C16907g, YALI0D05819g, YALI0D13970g, YALI0F16423g, YALI0D05621g, YALI0E27203g, YALI0F12925g, YALI0C23617g, YALI0A19228g, YALI0F16896g, YALI0A02244g, YALI0B13794g, YALI0C00627g, YALI0C17281g, YALI0C17303g, YALI0A18183g, YALI0F19184g, YALI0D00132g, YALI0D01111g, YALI0D18876g, YALI0B01342g, YALI0E23287g, YALI0B00396g, YALI0A01958g, YALI0A08998g, YALI0F23903g, YALI0C16522g, YALI0C06424g, YALI0D00363g, YALI0F06776g, YALI0E20427g, YALI0A14212g, YALI0F25553g, YALI0C04730g, YALI0F18084g, YALI0B06391g, YALI0B21230g, YALI0C08943g, YALI0B17138g, YALI0C15488g, YALI0C21406g, YALI0D20108g, YALI0D24607g, YALI0E14729g, YALI0F17996g, YALI0D25828g, YALI0B02544g, YALI0C20265g, YALI0B12980g, YALI0C22616g, YALI0D08382g, YALI0F00462g, YALI0B16522g, YALI0B19492g, YALI0B19800g, YALI0C09889g, YALI0C17237g, YALI0E10219g, YALI0F19866g, YALI0C00451g, YALI0B19338g, YALI0E20713g, YALI0C07678g, YALI0F25795g, YALI0D16137g, YALI0F07018g, YALI0D09295g, YALI0F01254g, YALI0B20064g, YALI0F21109g, YALI0E27247g, YALI0F19536g, YALI0C08569g, YALI0D10043g, YALI0F28193g, YALI0E20273g, YALI0D12100g, YALI0C02783g, YALI0E20471g, YALI0F05984g, YALI0F28369g, YALI0F06842g, YALI0E23859g, YALI0E31064g, YALI0A15125g, YALI0A21307g, YALI0B17864g, YALI0A07447g, YALI0F03751g, YALI0C04477g, YALI0F07062g, YALI0E10483g, YALI0B17776g, YALI0D20834g, YALI0D17974g, YALI0F13981g, YALI0F29711g, YALI0A11605g, YALI0E27159g, YALI0C07722g, YALI0D24651g, YALI0A00528g, YALI0C10670g, YALI0F03795g, YALI0B08448g, YALI0D22000g, YALI0C00847g, YALI0B21142g, YALI0A17534g, YALI0D20064g, YALI0C17105g, YALI0E21241g, YALI0A18920g, YALI0A15576g, YALI0F13739g, YALI0F25597g, YALI0F08063g, YALI0F02959g, YALI0C04499g, YALI0C00759g, YALI0E02156g, YALI0C15807g, YALI0B04202g, YALI0B17930g, YALI0E24167g, YALI0D19756g, YALI0F01210g, YALI0D04246g, YALI0A06655g